Pyrimidine metabolism in an organism or community that the file does not name
Subsystem of NT5001 (franciscozorrilla/melanie_screen_GEMs), a genome-scale metabolic model of an organism or community that the file does not name. It holds 4 reactions and 4 genes.
The model file names no subsystems; reactions are grouped by the subsystem or pathway that their identifiers have in BiGG, VMH, KEGG or MetaCyc, so a group may be only a fragment of its pathway.

reaction | equation | compartment | EC | gene rule | PMID
DCMP deaminase | DCMP + H+ + H2O <-> DUMP + Ammonium | cytosol | 3.5.4.12 | NZ_AP025240_1_2617 | -
ITP:cytidine 5'-phosphotransferase | Cytidine + ITP -> CMP + H+ + IDP | cytosol | 2.7.1.48 | NZ_AP025240_1_2350 | -
Nucleoside-triphosphatase (UTP) | H2O + UTP -> H+ + Phosphate + UDP | cytosol | 3.6.1.5 | NZ_AP025240_1_1008 | -
Uridine kinase (ITP:Uridine) | ITP + Uridine -> H+ + IDP + UMP | cytosol | 2.7.1.48 | NZ_AP025240_1_1555 or NZ_AP025240_1_2350 | -

Genes: NZ_AP025240_1_2617, NZ_AP025240_1_2350, NZ_AP025240_1_1008, NZ_AP025240_1_1555